EMBL GEMs Staphylococcus pseudintermedius HKU10 03: Alanine and Aspartate Metabolism
Organism: Staphylococcus pseudintermedius HKU10 03
4 reactions and 6 genes.
The model file names no subsystems; reactions are grouped by the subsystem or pathway that their identifiers have in BiGG, VMH, KEGG or MetaCyc, so a group may be only a fragment of its pathway.

reaction | equation | compartment | EC | gene rule | PMID
ALAR: Alanine racemase | L-Alanine <=> D-Alanine | cytosol | 5.1.1.1 | WP_015729107.1 or WP_015729430.1 | -
ASNN: L-asparaginase | L-Asparagine + H2O => L-Aspartate + Ammonium | cytosol | 3.5.1.38 | P3U61_RS06405 | -
ASNS1: Asparagine synthase (glutamine-hydrolysing) | L-Aspartate + ATP + L-Glutamine + H2O => AMP + L-Asparagine + L-Glutamate + H+ + Diphosphate | cytosol | 6.3.5.4 | purF or WP_080552887.1 | -
ASPTA: Aspartate transaminase | 2-Oxoglutarate + L-Aspartate <=> L-Glutamate + Oxaloacetate | cytosol | 2.6.1.1 | WP_015729405.1 | -